Alanine, aspartate and glutamate metabolism in Gardnerella pickettii JCP7659
Subsystem of 1261059.4 (emmamglass/bacterialvaginosis_interactions), a genome-scale metabolic model of Gardnerella pickettii JCP7659. It holds 8 reactions and 11 genes.
The model file names no subsystems; reactions are grouped by the subsystem or pathway that their identifiers have in BiGG, VMH, KEGG or MetaCyc, so a group may be only a fragment of its pathway.
Gene identifiers with a prefix, such as gvg:HMPREF0421_20588, appear to be sequence matches in KEGG and can belong to other species.

1. ARGSS (rxn27717_c), EC 6.3.4.5
   Citrulline + ATP + L-Aspartate -> L-Argininosuccinate + PPi + AMP + 2 H+  (cytosol)
   Genes: gvg:HMPREF0421_20588

2. 2-(Nomega-L-arginino)succinate arginine-lyase (fumarate-forming) (rxn27716_c), EC 4.3.2.1
   L-Argininosuccinate <-> L-Arginine + Fumarate  (cytosol)
   Genes: gvg:HMPREF0421_20589

3. Glutamate-Ammonia Ligase (rxn19836_c), EC 6.3.1.2
   NH3 + ATP + L-Glutamate -> ADP + Phosphate + L-Glutamine + H+  (cytosol)
   Genes: gva:HMPREF0424_1112 or gvg:HMPREF0421_20432

4. GLUN (rxn30680_c), EC 3.5.1.2, 3.5.1.38, 6.3.5.4
   H2O + L-Glutamine -> NH3 + L-Glutamate  (cytosol)
   Genes: gvg:HMPREF0421_20758 or haxi:HAALTHF_04080n or gvg:HMPREF0421_20757

5. ALT (rxn38029_c), EC 2.6.1.2
   2-Oxoglutarate + L-Alanine <-> Pyruvate + L-Glutamate  (cytosol)
   Genes: gvg:HMPREF0421_20798 or gva:HMPREF0424_1311

6. GOGAT (rxn27889_c), EC 1.4.1.13
   NADP + 2 L-Glutamate <-> NADPH + 2-Oxoglutarate + L-Glutamine + H+  (cytosol)
   Genes: tna:CTN_0818

7. Glutamate Dehydrogenase 2 (rxn27887_c), EC 1.4.1.3, 1.4.1.4
   H2O + NADP + L-Glutamate <-> NADPH + NH3 + 2-Oxoglutarate + H+  (cytosol)
   Genes: tna:CTN_0818

8. Glucosamine--Fructose-6-Phosphate Aminotransferase (Isomerizing) (rxn32371_c), EC 2.6.1.16
   L-Glutamine + D-fructose-6-phosphate <-> L-Glutamate + D-Glucosamine phosphate  (cytosol)
   Genes: gvh:HMPREF9231_0647